One subsystem of Path2Models BMID000000142513, a genome-scale metabolic model of Acinetobacter baumannii MDR-TJ: 12 reactions and 17 genes.
The model assigns no subsystems; reactions are grouped by the KEGG pathway of their KEGG reaction, so a group may be only a fragment of its pathway. Arrows are two-way because the pipeline did not curate directions.

1. R07765, EC 1.3.1.93
   H(+) + NADH(2-) + (2E)-Octadecenoyl-[acp] <=> Octadecanoyl-[acyl-carrier protein] + NAD(+)  (intracellular)
   Genes: ABTJ_03242

2. Acyl-[acyl-carrier-protein],hydrogen-donor:oxygen oxidoreductase, EC 1.14.19.2
   Oleoyl-[acyl-carrier protein] + 2 H2O + an oxidized electron acceptor <=> Octadecanoyl-[acyl-carrier protein] + AH2 + dioxygen  (intracellular)
   Genes: ABTJ_00576

3. steroyl-CoA,hydrogen-donor:oxygen oxidoreductase, EC 1.14.19.1
   2 H(+) + 2 ferrocytochrome b5 + stearoyl-CoA(4-) + dioxygen <=> 2 ferricytochrome b5 + 2 H2O + oleoyl-CoA(4-)  (intracellular)
   Genes: ABTJ_00576

4. Oleoyl-CoA hydrolase, EC 3.1.2.-, 3.1.2.2, 3.1.2.20
   H2O + oleoyl-CoA(4-) <=> H(+) + CoA + oleate  (intracellular)
   Genes: ABTJ_00401 or ABTJ_02826

5. R07764, EC 4.2.1.134
   H2O + (2E)-Octadecenoyl-[acp] <=> 3-Hydroxyoctadecanoyl-[acp]  (intracellular)
   Genes: ABTJ_01621

6. R07763, EC 1.1.1.100
   H(+) + 3-Oxostearoyl-[acp] + NADPH <=> 3-Hydroxyoctadecanoyl-[acp] + NADP(+)  (intracellular)
   Genes: ABTJ_01488 or ABTJ_01738 or ABTJ_02262 or ABTJ_02995 or ABTJ_03252

7. R07759, EC 1.1.1.-, 1.1.1.211, 1.1.1.330
   H(+) + 3-oxooctadecanoyl-CoA(4-) + NADPH <=> 3-hydroxyoctadecanoyl-CoA(4-) + NADP(+)  (intracellular)
   Genes: ABTJ_01488 or ABTJ_01738 or ABTJ_02262 or ABTJ_02995 or ABTJ_03252

8. R07762, EC 2.3.1.179, 2.3.1.199, 2.3.1.41
   CO(2) + 3-Oxostearoyl-[acp] + holo-[acyl-carrier protein] <=> carboxyacetyl-[acyl-carrier protein] + palmitoyl-[acyl-carrier protein]  (intracellular)
   Genes: ABTJ_03251 or ABTJ_02950 or ABTJ_03254

9. R07951, EC 4.2.1.-
   H2O + (2E,6Z,9Z,12Z,15Z,18Z)-Tetracosahexa-2,6,9,12,15,18-enoyl-CoA <=> (6Z,9Z,12Z,15Z,18Z)-3-Hydroxytetracosapenta-6,9,12,15,18-enoyl-CoA  (intracellular)
   Genes: ABTJ_00604 or ABTJ_03469

10. Palmitoyl-CoA hydrolase, EC 3.1.2.2, 3.1.2.22
   H2O + palmitoyl-CoA <=> H(+) + palmitate + CoA  (intracellular)
   Genes: ABTJ_00524 or ABTJ_00401 or ABTJ_02826 or ABTJ_03608

11. Stearoyl-CoA hydrolase, EC 3.1.2.2, 3.1.2.20
   H2O + stearoyl-CoA(4-) <=> H(+) + CoA + stearate  (intracellular)
   Genes: ABTJ_00401 or ABTJ_02826

12. R07935, EC 4.2.1.-, 4.2.1.74
   H2O + (2E,6Z,9Z,12Z,15Z,18Z,21Z)-Tetracosahepta-2,6,9,12,15,18,21-enoyl- CoA <=> (6Z,9Z,12Z,15Z,18Z,21Z)-3-Hydroxytetracosahexa-6,9,12,15,18,21- enoyl-CoA  (intracellular)
   Genes: ABTJ_00604 or ABTJ_03469

Genes: ABTJ_03242, ABTJ_01621, ABTJ_03251, ABTJ_02950, ABTJ_03254, ABTJ_01488, ABTJ_01738, ABTJ_02262, ABTJ_02995, ABTJ_03252, ABTJ_00604, ABTJ_03469, ABTJ_00524, ABTJ_00401, ABTJ_02826, ABTJ_03608, ABTJ_00576

Subsystem: Biosynthesis of unsaturated fatty acids